Vibrio_SEED_model (ashi198/FBA_analysis): Fructose and mannose metabolism
Organism: an organism or community that the file does not name
8 reactions and 11 genes.
The model file names no subsystems; reactions are grouped by the subsystem or pathway that their identifiers have in BiGG, VMH, KEGG or MetaCyc, so a group may be only a fragment of its pathway.

- Allulose 6-phosphate ⇌ H+ + D-fructose-6-phosphate in the cytosol_0. D allulose 6 phosphate 3 epimerase (EC 5.1.3.-), encoded by fig|6666666.1014822.peg.1133.
- ATP + L-Fucose ⇌ ADP + H+ + L-Fucose 1-phosphate in the cytosol_0. ATP:6-deoxy-L-galactose 1-phosphotransferase (EC 2.7.1.52), encoded by fig|6666666.1014822.peg.5050.
- ATP + D-Fructose ⇌ ADP + H+ + D-fructose-1-phosphate in the cytosol_0. ATP:D-fructose 1-phosphotransferase (EC 2.7.1.3), encoded by fig|6666666.1014822.peg.5.
- ATP + D-fructose-1-phosphate ⇌ ADP + H+ + D-fructose-1,6-bisphosphate in the cytosol_0. ATP:D-fructose-1-phosphate 6-phosphotransferase (EC 2.7.1.56), encoded by (unknown gene and fig|6666666.1014822.peg.5050) or fig|6666666.1014822.peg.2279.
- D-fructose-1-phosphate ⇌ Glycerone-phosphate + D-Glyceraldehyde in the cytosol_0. D-Fructose 1-phosphate D-glyceraldehyde-3-phosphate-lyase (EC 4.1.2.13), encoded by fig|6666666.1014822.peg.2062.
- ATP + D-Glyceraldehyde ⇌ ADP + H+ + Glyceraldehyde3-phosphate in the cytosol_0. ATP:D-glyceraldehyde 3-phosphotransferase (EC 2.7.1.28), encoded by fig|6666666.1014822.peg.3131 or fig|6666666.1014822.peg.4703 or fig|6666666.1014822.peg.715.
- D-mannose-6-phosphate ⇌ D-Mannose1-phosphate in the cytosol_0. D-Mannose 6-phosphate 1,6-phosphomutase (EC 5.4.2.8), encoded by fig|6666666.1014822.peg.1123 or fig|6666666.1014822.peg.4924.
- GTP + D-Mannose1-phosphate ⇌ PPi + GDP-mannose in the cytosol_0. GTP:alpha-D-mannose-1-phosphate guanylyltransferase (EC 2.7.7.13), encoded by fig|6666666.1014822.peg.1122 or fig|6666666.1014822.peg.1122.